Galactose metabolism in Bifidobacterium longum
Subsystem of Bifidobacterium longum longum ATCC 55813 (cgj-tang/MAMBO_MCMC_run), a genome-scale metabolic model of Bifidobacterium longum. It holds 4 reactions and 4 genes.
The model file names no subsystems; reactions are grouped by the subsystem or pathway that their identifiers have in BiGG, VMH, KEGG or MetaCyc, so a group may be only a fragment of its pathway.

1. UTP-glucose-1-phosphate uridylyltransferase, EC 2.7.7.9
   D-Glucose 1-phosphate + H+ + UTP ⇌ Diphosphate + UDPglucose  (cytosol)
   Genes: 0000000.0.peg.1185

2. Raffinose galactohydrolase, EC 3.2.1.22
   H2O + Raffinose → D-Galactose + Sucrose  (cytosol)
   Genes: 0000000.0.peg.1598

3. galactokinase, EC 2.7.1.6
   ATP + D-Galactose → ADP + (2R,3R,4S,5R,6R)-3,4,5-trihydroxy-6-(hydroxymethyl)oxan-2-yl phosphate + H+  (cytosol)
   Genes: 0000000.0.peg.297

4. galactose-1-phosphate uridylyltransferase, EC 2.7.7.12
   (2R,3R,4S,5R,6R)-3,4,5-trihydroxy-6-(hydroxymethyl)oxan-2-yl phosphate + H+ + UTP ⇌ Diphosphate + UDP-D-galactose(2-)  (cytosol)
   Genes: 0000000.0.peg.298

Genes: 0000000.0.peg.297, 0000000.0.peg.298, 0000000.0.peg.1185, 0000000.0.peg.1598